Biotin metabolism - Campylobacter jejuni subsp. jejuni 00-2426
KEGG pathway cjej00780
Organism: Campylobacter jejuni subsp. jejuni 00-2426 (Prokaryotes > Bacteria > Campylobacterota > Campylobacter)
The steps and any description are KEGG's general ones. This genome's genes are matched to them by orthology.
Class: Metabolism > Metabolism of cofactors and vitamins

Biotin (vitamin H or vitamin B7) is the essential cofactor of biotin-dependent carboxylases, such as pyruvate carboxylase and acetyl-CoA carboxylase. Mammals cannot synthesize biotin, while in bacteria, fungi, and plants it is synthesized from pimelate thioester through different pathways. In E. coli and many organisms, pimelate thioester is derived from malonyl-ACP. The pathway starts with the methylation to malonyl-ACP methyl ester, followed by the fatty acid chain elongation cycle to form pimeloyl-ACP methyl ester, which is then demethylated to form pimeloyl-ACP. Pimeloyl-ACP is converted to biotin through the final four steps in the biotin bicyclic ring assembly, which are conserved among biotin-producing organisms. In B. subtilis, biotin is derived from pimeloyl-ACP formed by oxidative cleavage of long-chain acyl-ACPs. Some bacteria synthesize biotin from pimeloyl-CoA derived from pimelate. Biotin is covalently attached to biotin-dependent carboxylase by biotin protein ligase, also known as holocarboxylase synthase in mammals, to form an active holocarboxylase. After degradation of the biotinylated carboxylase into biocytin, it is further degraded by biotinidase to release free biotin, which is recycled in holocarboxylase synthesis. Biotin is catabolized by beta-oxidation of the valeric acid side chain or oxidation of sulfur in the heterocyclic ring.

Pimeloyl-ACP biosynthesis, BioC-BioH pathway, malonyl-ACP => pimeloyl-ACP (module M00572, complete in this genome)
Step 1: Malonyl-[acyl-carrier protein] => Malonyl-[acp] methyl ester. S-Adenosyl-L-methionine + Malonyl-[acyl-carrier protein] <=> S-Adenosyl-L-homocysteine + Malonyl-[acp] methyl ester (R09543, EC 2.1.1.197). Catalysed by malonyl-CoA O-methyltransferase: N564_00288.
Step 2: Malonyl-[acp] methyl ester => 3-Ketoglutaryl-[acp] methyl ester. Malonyl-[acp] methyl ester + Malonyl-[acyl-carrier protein] <=> 3-Ketoglutaryl-[acp] methyl ester + CO2 + Acyl-carrier protein (R10115, EC 2.3.1.179). Catalysed by 3-oxoacyl-[acyl-carrier-protein] synthase II: N564_00424.
Step 3: 3-Ketoglutaryl-[acp] methyl ester => 3-Hydroxyglutaryl-[acp] methyl ester. 3-Ketoglutaryl-[acp] methyl ester + NADPH + H+ <=> 3-Hydroxyglutaryl-[acp] methyl ester + NADP+ (R10116, EC 1.1.1.100). Catalysed by 3-oxoacyl-[acyl-carrier protein] reductase: N564_00416.
Step 4: 3-Hydroxyglutaryl-[acp] methyl ester => Enoylglutaryl-[acp] methyl ester. 3-Hydroxyglutaryl-[acp] methyl ester <=> Enoylglutaryl-[acp] methyl ester + H2O (R10117, EC 4.2.1.59). Catalysed by 3-hydroxyacyl-[acyl-carrier-protein] dehydratase: N564_00258.
Step 5: Enoylglutaryl-[acp] methyl ester => Glutaryl-[acp] methyl ester. Enoylglutaryl-[acp] methyl ester + NADPH + H+ <=> Glutaryl-[acp] methyl ester + NADP+ (R10118, EC 1.3.1.10). Catalysed by enoyl-[acyl-carrier protein] reductase I: N564_01397.
Step 6: Glutaryl-[acp] methyl ester => 3-Ketopimeloyl-[acp] methyl ester. Glutaryl-[acp] methyl ester + Malonyl-[acyl-carrier protein] <=> 3-Ketopimeloyl-[acp] methyl ester + CO2 + Acyl-carrier protein (R10119, EC 2.3.1.179). Catalysed by 3-oxoacyl-[acyl-carrier-protein] synthase II: N564_00424.
Step 7: 3-Ketopimeloyl-[acp] methyl ester => 3-Hydroxypimeloyl-[acp] methyl ester. 3-Ketopimeloyl-[acp] methyl ester + NADPH + H+ <=> 3-Hydroxypimeloyl-[acp] methyl ester + NADP+ (R10120, EC 1.1.1.100). Catalysed by 3-oxoacyl-[acyl-carrier protein] reductase: N564_00416.
Step 8: 3-Hydroxypimeloyl-[acp] methyl ester => Enoylpimeloyl-[acp] methyl ester. 3-Hydroxypimeloyl-[acp] methyl ester <=> Enoylpimeloyl-[acp] methyl ester + H2O (R10121, EC 4.2.1.59). Catalysed by 3-hydroxyacyl-[acyl-carrier-protein] dehydratase: N564_00258.
Step 9: Enoylpimeloyl-[acp] methyl ester => Pimeloyl-[acyl-carrier protein] methyl ester. Enoylpimeloyl-[acp] methyl ester + NADPH + H+ <=> Pimeloyl-[acyl-carrier protein] methyl ester + NADP+ (R10122, EC 1.3.1.10). Catalysed by enoyl-[acyl-carrier protein] reductase I: N564_01397.
Step 10: Pimeloyl-[acyl-carrier protein] methyl ester => Pimeloyl-[acyl-carrier protein]. Pimeloyl-[acyl-carrier protein] methyl ester + H2O <=> Pimeloyl-[acyl-carrier protein] + Methanol (R09725, EC 3.1.1.85). Catalysed by pimeloyl-[acyl-carrier protein] methyl ester esterase: N564_00289.

Biotin biosynthesis, pimeloyl-ACP/CoA => biotin (module M00123, complete in this genome)
Step 1: Pimeloyl-[acyl-carrier protein] => 8-Amino-7-oxononanoate. Pimeloyl-[acyl-carrier protein] + L-Alanine <=> 8-Amino-7-oxononanoate + Acyl-carrier protein + CO2 (R10124, EC 2.3.1.47). Catalysed by 8-amino-7-oxononanoate synthase: N564_00290.
Step 2: New starting compound: Pimeloyl-CoA => 8-Amino-7-oxononanoate. Pimeloyl-CoA + L-Alanine <=> 8-Amino-7-oxononanoate + CoA + CO2 (R03210, EC 2.3.1.47). Catalysed by 8-amino-7-oxononanoate synthase: N564_00290.
Step 3: 8-Amino-7-oxononanoate => 7,8-Diaminononanoate. S-Adenosyl-L-methionine + 8-Amino-7-oxononanoate <=> S-Adenosyl-4-methylthio-2-oxobutanoate + 7,8-Diaminononanoate (R03231, EC 2.6.1.62). Catalysed by adenosylmethionine---8-amino-7-oxononanoate aminotransferase: N564_00291.
Step 4: 7,8-Diaminononanoate => Dethiobiotin. ATP + 7,8-Diaminononanoate + CO2 <=> ADP + Orthophosphate + Dethiobiotin (R03182, EC 6.3.3.3). Catalysed by dethiobiotin synthetase: N564_00292.
Step 5: Dethiobiotin => Biotin. Dethiobiotin + Sulfur donor + 2 S-Adenosyl-L-methionine + 2 e- + 2 H+ <=> Biotin + 2 L-Methionine + 2 5'-Deoxyadenosine (R01078, EC 2.8.1.6). Catalysed by biotin synthase: N564_01677.

Further reactions
  8-Amino-7-(carboxyamino)nonanoate => Dethiobiotin. 8-Amino-7-(carboxyamino)nonanoate + ATP <=> Dethiobiotin + ADP + Orthophosphate (R12934, EC 6.3.3.3). Catalysed by dethiobiotin synthetase: N564_00292.
  Biotin => Biotinyl-5'-AMP. ATP + Biotin <=> Diphosphate + Biotinyl-5'-AMP (R01074, EC 6.3.4.15). Catalysed by BirA family transcriptional regulator, biotin operon repressor / biotin---[acetyl-CoA-carboxylase] ligase: N564_00092.
  Biotinyl-5'-AMP => Holo-[carboxylase]. Biotinyl-5'-AMP + Apo-[carboxylase] <=> AMP + Holo-[carboxylase] (R05145, EC 6.3.4.15). Catalysed by BirA family transcriptional regulator, biotin operon repressor / biotin---[acetyl-CoA-carboxylase] ligase: N564_00092.

Modules complete in this genome
  Biotin biosynthesis, pimeloyl-ACP/CoA => biotin (M00123)
  Pimeloyl-ACP biosynthesis, BioC-BioH pathway, malonyl-ACP => pimeloyl-ACP (M00572)
